A KEGG organism pathway
Organism: Azospirillum sp. TSH58 (Prokaryotes > Bacteria > Alphaproteobacteria > Azospirillum)
Genes are placed on KEGG's reference pathway by orthology. The organism may not use every step.
Only part of this genome's gene assignments is listed here. (part 3 of 9)

[Reaction sequence 26]
Step 3: 4-Imidazolone-5-propanoate <=> N-Formimino-L-glutamate. 4-Imidazolone-5-propanoate + H2O <=> N-Formimino-L-glutamate (R02288, EC 3.5.2.7). Catalysed by imidazolonepropionase: TSH58p_29340.
Step 4: N-Formimino-L-glutamate <=> N-Formyl-L-glutamate. N-Formimino-L-glutamate + H2O <=> N-Formyl-L-glutamate + Ammonia (R02286, EC 3.5.3.13). Catalysed by formimidoylglutamate deiminase: TSH58p_01800.
Step 5: N-Formyl-L-glutamate <=> L-Glutamate. N-Formyl-L-glutamate + H2O <=> Formate + L-Glutamate (R00525, EC 3.5.1.68). Catalysed by N-formylglutamate deformylase: hutG (TSH58p_01805), hutG (TSH58p_04950).

[Reaction sequence 27]
Step 1: L-Valine <=> 3-Methyl-2-oxobutanoic acid. Reaction R01214 (TSH58p_02100, TSH58p_09310, TSH58p_28225), as in step 5 of reaction sequence 5.
Step 2: 3-Methyl-2-oxobutanoic acid <=> 2-Dehydropantoate. 5,10-Methylenetetrahydrofolate + 3-Methyl-2-oxobutanoic acid + H2O <=> Tetrahydrofolate + 2-Dehydropantoate (R01226, EC 2.1.2.11). Catalysed by 3-methyl-2-oxobutanoate hydroxymethyltransferase: panB (TSH58p_06640).
Step 3: 2-Dehydropantoate <=> (R)-Pantoate. (R)-Pantoate + NADP+ <=> 2-Dehydropantoate + NADPH + H+ (R02472, EC 1.1.1.169). Catalysed by 2-dehydropantoate 2-reductase: TSH58p_02750, TSH58p_05200, TSH58p_09025, TSH58p_19375, TSH58p_30410, TSH58p_30755.
Step 4: New starting compound: L-Aspartate <=> beta-Alanine. L-Aspartate <=> beta-Alanine + CO2 (R00489, EC 4.1.1.11). Catalysed by aspartate 1-decarboxylase: TSH58p_26465.
Step 5: (R)-Pantoate + beta-Alanine <=> Pantothenate. ATP + (R)-Pantoate + beta-Alanine <=> AMP + Diphosphate + Pantothenate (R02473, EC 6.3.2.1). Catalysed by pantoate--beta-alanine ligase: TSH58p_16945.

[Reaction sequence 28]
Step 1: D-Fructose 6-phosphate + D-Glyceraldehyde 3-phosphate <=> D-Erythrose 4-phosphate + D-Xylulose 5-phosphate (R01067, EC 2.2.1.1). Catalysed by transketolase: tkt (TSH58p_16245), TSH58p_30950, TSH58p_30955.
Step 2: D-Erythrose 4-phosphate + D-Fructose 6-phosphate <=> Sedoheptulose 7-phosphate + D-Glyceraldehyde 3-phosphate. Sedoheptulose 7-phosphate + D-Glyceraldehyde 3-phosphate <=> D-Erythrose 4-phosphate + D-Fructose 6-phosphate (R08575, EC 2.2.1.2). Catalysed by transaldolase: fsa (TSH58p_13630).
Step 3: Sedoheptulose 7-phosphate + D-Glyceraldehyde 3-phosphate <=> D-Ribose 5-phosphate + D-Xylulose 5-phosphate (R01641, EC 2.2.1.1). Catalysed by transketolase: tkt, TSH58p_30950, TSH58p_30955.
Step 4: D-Xylulose 5-phosphate <=> D-Ribulose 5-phosphate. D-Ribulose 5-phosphate <=> D-Xylulose 5-phosphate (R01529, EC 5.1.3.1). Catalysed by ribulose-phosphate 3-epimerase: TSH58p_06325.
Step 5: D-Ribulose 5-phosphate <=> D-Ribose 5-phosphate. D-Ribose 5-phosphate <=> D-Ribulose 5-phosphate (R01056, EC 5.3.1.6). Catalysed by ribose 5-phosphate isomerase B: rpiB (TSH58p_17240).

[Reaction sequence 29]
Step 1: Pantothenate <=> D-4'-Phosphopantothenate. ATP + Pantothenate <=> ADP + D-4'-Phosphopantothenate (R03018, EC 2.7.1.33). Catalysed by type III pantothenate kinase: TSH58p_05840.
Step 2: D-4'-Phosphopantothenate <=> (R)-4'-Phosphopantothenoyl-L-cysteine. CTP + D-4'-Phosphopantothenate + L-Cysteine <=> CMP + Diphosphate + (R)-4'-Phosphopantothenoyl-L-cysteine (R04231, EC 6.3.2.5). Catalysed by phosphopantothenoylcysteine decarboxylase / phosphopantothenate---cysteine ligase: coaBC (TSH58p_11740).
Step 3: (R)-4'-Phosphopantothenoyl-L-cysteine <=> Pantetheine 4'-phosphate. (R)-4'-Phosphopantothenoyl-L-cysteine <=> Pantetheine 4'-phosphate + CO2 (R03269, EC 4.1.1.36). Catalysed by phosphopantothenoylcysteine decarboxylase / phosphopantothenate---cysteine ligase: coaBC.
Step 4: Pantetheine 4'-phosphate <=> Dephospho-CoA. ATP + Pantetheine 4'-phosphate <=> Diphosphate + Dephospho-CoA (R03035, EC 2.7.7.3). Catalysed by pantetheine-phosphate adenylyltransferase: TSH58p_22140.
Step 5: Dephospho-CoA <=> CoA. ATP + Dephospho-CoA <=> ADP + CoA (R00130, EC 2.7.1.24). Catalysed by dephospho-CoA kinase: TSH58p_11055.

[Reaction sequence 30]
Step 1: Pimeloyl-[acyl-carrier protein] <=> 8-Amino-7-oxononanoate. Pimeloyl-[acyl-carrier protein] + L-Alanine <=> 8-Amino-7-oxononanoate + Acyl-carrier protein + CO2 (R10124, EC 2.3.1.47). Catalysed by 8-amino-7-oxononanoate synthase: bioF (TSH58p_21240).
Step 2: New starting compound: Pimeloyl-CoA <=> 8-Amino-7-oxononanoate. Pimeloyl-CoA + L-Alanine <=> 8-Amino-7-oxononanoate + CoA + CO2 (R03210, EC 2.3.1.47). Catalysed by 8-amino-7-oxononanoate synthase: bioF.
Step 3: 8-Amino-7-oxononanoate <=> 7,8-Diaminononanoate. S-Adenosyl-L-methionine + 8-Amino-7-oxononanoate <=> S-Adenosyl-4-methylthio-2-oxobutanoate + 7,8-Diaminononanoate (R03231, EC 2.6.1.62). Catalysed by adenosylmethionine---8-amino-7-oxononanoate aminotransferase: bioA (TSH58p_21255).
Step 4: 7,8-Diaminononanoate <=> Dethiobiotin. ATP + 7,8-Diaminononanoate + CO2 <=> ADP + Orthophosphate + Dethiobiotin (R03182, EC 6.3.3.3). Catalysed by dethiobiotin synthetase: bioD.
Step 5: Dethiobiotin <=> Biotin. Dethiobiotin + Sulfur donor + 2 S-Adenosyl-L-methionine + 2 e- + 2 H+ <=> Biotin + 2 L-Methionine + 2 5'-Deoxyadenosine (R01078, EC 2.8.1.6). Catalysed by biotin synthase: bioB (TSH58p_21260).

[Reaction sequence 31]
Step 1: D-Galactonate <=> 2-Dehydro-3-deoxy-D-galactonate. D-Galactonate <=> 2-Dehydro-3-deoxy-D-galactonate + H2O (R03033, EC 4.2.1.6). Catalysed by galactonate dehydratase: TSH58p_25385, TSH58p_30785.
Step 2: 2-Dehydro-3-deoxy-D-galactonate <=> 2-Dehydro-3-deoxy-6-phospho-D-galactonate. ATP + 2-Dehydro-3-deoxy-D-galactonate <=> ADP + 2-Dehydro-3-deoxy-6-phospho-D-galactonate (R03387, EC 2.7.1.58). Catalysed by 2-dehydro-3-deoxygalactonokinase: TSH58p_03355.
Step 3: 2-Dehydro-3-deoxy-6-phospho-D-galactonate <=> D-Glyceraldehyde 3-phosphate. 2-Dehydro-3-deoxy-6-phospho-D-galactonate <=> Pyruvate + D-Glyceraldehyde 3-phosphate (R01064, EC 4.1.2.21). Catalysed by 2-dehydro-3-deoxyphosphogalactonate aldolase: TSH58p_03360.
Step 4: D-Glyceraldehyde 3-phosphate <=> 3-Phospho-D-glyceroyl phosphate. Reaction R01061 (gap), as in step 6 of reaction sequence 7.
Step 5: 3-Phospho-D-glyceroyl phosphate <=> 3-Phospho-D-glycerate. Reaction R01512 (pgk), as in step 7 of reaction sequence 7.

[Reaction sequence 32]
Step 1: D-Galacturonate <=> D-Tagaturonate (R01983, EC 5.3.1.12). Catalysed by glucuronate isomerase: TSH58p_18580.
Step 2: D-Tagaturonate <=> D-Altronate. D-Altronate + NAD+ <=> D-Tagaturonate + NADH + H+ (R02555, EC 1.1.1.58). Catalysed by tagaturonate reductase: TSH58p_18835, TSH58p_27730.
Step 3: D-Altronate <=> 2-Dehydro-3-deoxy-D-gluconate. D-Altronate <=> 2-Dehydro-3-deoxy-D-gluconate + H2O (R01540, EC 4.2.1.7). Catalysed by altronate hydrolase: TSH58p_27735.
Step 4: 2-Dehydro-3-deoxy-D-gluconate <=> 2-Dehydro-3-deoxy-6-phospho-D-gluconate. Reaction R01541 (TSH58p_19270), as in step 4 of reaction sequence 24.
Step 5: 2-Dehydro-3-deoxy-6-phospho-D-gluconate <=> Pyruvate + D-Glyceraldehyde 3-phosphate. Reaction R05605 (TSH58p_19280), as in step 5 of reaction sequence 24.

[Reaction sequence 33]
Step 1: GTP <=> (8S)-3',8-Cyclo-7,8-dihydroguanosine 5'-triphosphate. GTP + S-Adenosyl-L-methionine + Reduced acceptor <=> (8S)-3',8-Cyclo-7,8-dihydroguanosine 5'-triphosphate + 5'-Deoxyadenosine + L-Methionine + Acceptor (R09394, EC 4.1.99.22). Catalysed by GTP 3',8-cyclase: TSH58p_14100.
Step 2: (8S)-3',8-Cyclo-7,8-dihydroguanosine 5'-triphosphate <=> Precursor Z. (8S)-3',8-Cyclo-7,8-dihydroguanosine 5'-triphosphate + H2O <=> Precursor Z + Diphosphate (R11372, EC 4.6.1.17). Catalysed by cyclic pyranopterin monophosphate synthase: moaC (TSH58p_05650).
Step 3: Precursor Z <=> Molybdopterin. Precursor Z + 2 Thiocarboxy-[sulfur-carrier protein] <=> Molybdopterin + 2 Sulfur-carrier protein (R09395, EC 2.8.1.12). Catalysed by molybdopterin synthase catalytic subunit: TSH58p_04680.
Step 4: Molybdopterin <=> Adenylated molybdopterin. ATP + Molybdopterin <=> Diphosphate + Adenylated molybdopterin (R09726, EC 2.7.7.75). Catalysed by molybdopterin adenylyltransferase: moaB (TSH58p_25050); molybdopterin adenylyltransferase: TSH58p_06260.
Step 5: Adenylated molybdopterin <=> Molybdoenzyme molybdenum cofactor. Adenylated molybdopterin + Molybdate <=> Molybdoenzyme molybdenum cofactor + AMP + H2O (R09735, EC 2.10.1.1). Catalysed by molybdopterin molybdotransferase: TSH58p_04690, TSH58p_05655, TSH58p_12695, TSH58p_12700, TSH58p_28710.

[Reaction sequence 34]
Step 1: D-Fructose 6-phosphate <=> D-Mannose 6-phosphate. D-Mannose 6-phosphate <=> D-Fructose 6-phosphate (R00772, EC 5.3.1.8). Catalysed by mannose-1-phosphate guanylyltransferase / mannose-6-phosphate isomerase: TSH58p_17840.
Step 2: D-Mannose 6-phosphate <=> D-Mannose 1-phosphate (R01818, EC 5.4.2.8). Catalysed by phosphomannomutase: TSH58p_18050.
Step 3: D-Mannose 1-phosphate <=> GDP-mannose. GTP + D-Mannose 1-phosphate <=> Diphosphate + GDP-mannose (R00885, EC 2.7.7.13). Catalysed by mannose-1-phosphate guanylyltransferase: TSH58p_29175; mannose-1-phosphate guanylyltransferase / mannose-6-phosphate isomerase: TSH58p_17840.
Step 4: GDP-mannose <=> GDP-4-dehydro-6-deoxy-D-mannose. GDP-mannose <=> GDP-4-dehydro-6-deoxy-D-mannose + H2O (R00888, EC 4.2.1.47). Catalysed by GDPmannose 4,6-dehydratase: TSH58p_18425, gmd (TSH58p_18430).
Step 5: GDP-4-dehydro-6-deoxy-D-mannose <=> GDP-4-amino-4,6-dideoxy-alpha-D-mannose. GDP-4-amino-4,6-dideoxy-alpha-D-mannose + 2-Oxoglutarate <=> GDP-4-dehydro-6-deoxy-D-mannose + L-Glutamate (R10460, EC 2.6.1.102). Catalysed by perosamine synthetase: TSH58p_07595.

[Reaction sequence 35]
Step 1: IMP <=> N6-(1,2-Dicarboxyethyl)-AMP. GTP + IMP + L-Aspartate <=> GDP + Orthophosphate + N6-(1,2-Dicarboxyethyl)-AMP (R01135, EC 6.3.4.4). Catalysed by adenylosuccinate synthase: TSH58p_15935.
Step 2: N6-(1,2-Dicarboxyethyl)-AMP <=> AMP. N6-(1,2-Dicarboxyethyl)-AMP <=> Fumarate + AMP (R01083, EC 4.3.2.2). Catalysed by adenylosuccinate lyase: TSH58p_08695.
Step 3: AMP <=> ADP. ATP + AMP <=> 2 ADP (R00127, EC 2.7.4.3). Catalysed by adenylate kinase: TSH58p_15270.
Step 4: ADP <=> ATP. ATP + NDP <=> ADP + Nucleoside triphosphate (R00331, EC 2.7.4.6). Catalysed by nucleoside-diphosphate kinase: TSH58p_28340.

[Reaction sequence 36]
Step 1: Glycine + Lipoylprotein <=> [Protein]-S8-aminomethyldihydrolipoyllysine + CO2 (R03425, EC 1.4.4.2). Catalysed by glycine cleavage system P protein (glycine dehydrogenase) subunit 1: TSH58p_16160; glycine cleavage system P protein (glycine dehydrogenase) subunit 2: TSH58p_16165.
Step 2: [Protein]-S8-aminomethyldihydrolipoyllysine + Tetrahydrofolate <=> Dihydrolipoylprotein + 5,10-Methylenetetrahydrofolate + Ammonia (R04125, EC 2.1.2.10). Catalysed by glycine cleavage system T protein (aminomethyltransferase): gcvT (TSH58p_16150).
Step 3: Dihydrolipoylprotein <=> Lipoylprotein. Dihydrolipoylprotein + NAD+ <=> Lipoylprotein + NADH + H+ (R03815, EC 1.8.1.4). Catalysed by dihydrolipoyl dehydrogenase: TSH58p_13615, lpdA.
Step 4: From the substrate of step 2: Glycine + Tetrahydrofolate <=> Ammonia + 5,10-Methylenetetrahydrofolate. Glycine + Tetrahydrofolate + NAD+ <=> 5,10-Methylenetetrahydrofolate + Ammonia + CO2 + NADH + H+ (R01221, EC 1.4.1.27). Catalysed by glycine cleavage system P protein (glycine dehydrogenase) subunit 1: TSH58p_16160; glycine cleavage system P protein (glycine dehydrogenase) subunit 2: TSH58p_16165; dihydrolipoyl dehydrogenase: TSH58p_13615, lpdA; glycine cleavage system T protein (aminomethyltransferase): gcvT; glycine cleavage system H protein: gcvH (TSH58p_16155).

[Reaction sequence 37]
Step 1: 3-Methyl-2-oxobutanoic acid + Acetyl-CoA <=> alpha-Isopropylmalate. alpha-Isopropylmalate + CoA <=> Acetyl-CoA + 3-Methyl-2-oxobutanoic acid + H2O (R01213, EC 2.3.3.13). Catalysed by 2-isopropylmalate synthase: TSH58p_08820, leuA (TSH58p_14495).
Step 2: alpha-Isopropylmalate => (2R,3S)-3-Isopropylmalate. alpha-Isopropylmalate <=> 2-Isopropylmaleate + H2O (R03968, EC 4.2.1.33). Catalysed by 3-isopropylmalate/(R)-2-methylmalate dehydratase large subunit: leuC (TSH58p_13180), leuC (TSH58p_22890), leuC (TSH58p_31795); 3-isopropylmalate/(R)-2-methylmalate dehydratase small subunit: leuD (TSH58p_09500), leuD (TSH58p_22885), leuD (TSH58p_31800). Then: (2R,3S)-3-Isopropylmalate <=> 2-Isopropylmaleate + H2O (R04001, EC 4.2.1.33). Catalysed by 3-isopropylmalate/(R)-2-methylmalate dehydratase large subunit: leuC; 3-isopropylmalate/(R)-2-methylmalate dehydratase small subunit: leuD.
Step 3: (2R,3S)-3-Isopropylmalate <=> 4-Methyl-2-oxopentanoate. (2R,3S)-3-Isopropylmalate + NAD+ <=> (2S)-2-Isopropyl-3-oxosuccinate + NADH + H+ (R04426, EC 1.1.1.85). Catalysed by 3-isopropylmalate dehydrogenase: leuB (TSH58p_09495). Then: 4-Methyl-2-oxopentanoate + CO2 <=> (2S)-2-Isopropyl-3-oxosuccinate (R01652). Non-enzymatic.

[Reaction sequence 38 (genes listed for only part of it)]
Step 1: Acetyl-CoA <=> Malonyl-CoA. ATP + Acetyl-CoA + HCO3- <=> ADP + Orthophosphate + Malonyl-CoA (R00742, EC 6.4.1.2). Catalysed by acetyl-CoA carboxylase, biotin carboxylase subunit: accC (TSH58p_14645); acetyl-CoA carboxylase carboxyl transferase subunit alpha: TSH58p_12895; acetyl-CoA carboxylase carboxyl transferase subunit beta: TSH58p_12300; acetyl-CoA carboxylase biotin carboxyl carrier protein: accB (TSH58p_14640).
Step 2: Malonyl-CoA <=> Malonyl-[acyl-carrier protein]. Malonyl-CoA + Acyl-carrier protein <=> CoA + Malonyl-[acyl-carrier protein] (R01626, EC 2.3.1.39). Catalysed by [acyl-carrier-protein] S-malonyltransferase: fabD (TSH58p_04050).
Step 3: From the substrate of step 1: Acetyl-CoA <=> Acetyl-[acyl-carrier protein]. Reaction R01624.
Step 4: Acetyl-[acyl-carrier protein] + Malonyl-[acyl-carrier protein] <=> Acetoacetyl-[acp]. Reaction R04355 (fabF), as in step 1 of reaction sequence 1.
* Alternative to steps 3-4: Acetyl-CoA + Malonyl-[acyl-carrier protein] <=> Acetoacetyl-[acp]. Acetyl-CoA + Malonyl-[acyl-carrier protein] <=> Acetoacetyl-[acp] + CoA + CO2 (R10707, EC 2.3.1.180). Catalysed by 3-oxoacyl-[acyl-carrier-protein] synthase III: TSH58p_17320, TSH58p_29155, TSH58p_29225.

[Reaction sequence 39]
Step 1: D-Glucose 1-phosphate <=> dTDP-glucose. dTTP + D-Glucose 1-phosphate <=> Diphosphate + dTDP-glucose (R02328, EC 2.7.7.24). Catalysed by glucose-1-phosphate thymidylyltransferase: rfbA (TSH58p_18380).
Step 2: dTDP-glucose <=> dTDP-4-oxo-6-deoxy-D-glucose. dTDP-glucose <=> dTDP-4-oxo-6-deoxy-D-glucose + H2O (R06513, EC 4.2.1.46). Catalysed by dTDP-glucose 4,6-dehydratase: rfbB (TSH58p_18370).
Step 3: dTDP-4-oxo-6-deoxy-D-glucose <=> dTDP-4-dehydro-beta-L-rhamnose (R06514, EC 5.1.3.13). Catalysed by dTDP-4-dehydrorhamnose 3,5-epimerase: rfbC (TSH58p_18365).
Step 4: dTDP-4-dehydro-beta-L-rhamnose <=> dTDP-L-rhamnose. dTDP-L-rhamnose + NADP+ <=> dTDP-4-dehydro-beta-L-rhamnose + NADPH + H+ (R02777, EC 1.1.1.133). Catalysed by dTDP-4-dehydrorhamnose reductase: rfbD (TSH58p_18375).

[Reaction sequence 40]
Step 1: Octanoyl-[acp] <=> [Lipoyl-carrier protein E2]-N6-octanoyl-L-lysine. Octanoyl-[acp] + Lipoyl-carrier protein E2 <=> [Lipoyl-carrier protein E2]-N6-octanoyl-L-lysine + Acyl-carrier protein (R12427, EC 2.3.1.181). Catalysed by lipoyl(octanoyl) transferase: TSH58p_18755.
Step 2: [Lipoyl-carrier protein E2]-N6-octanoyl-L-lysine <=> Enzyme N6-(dihydrolipoyl)lysine. [Lipoyl-carrier protein E2]-N6-octanoyl-L-lysine + [Fe-S] cluster scaffold protein carrying a [4Fe-4S]2+ cluster + 2 S-Adenosyl-L-methionine + 2 Reduced [2Fe-2S] ferredoxin + 8 H+ <=> Enzyme N6-(dihydrolipoyl)lysine + [Fe-S] cluster scaffold protein + 2 Hydrogen sulfide + 4 Fe2+ + 2 L-Methionine + 2 5'-Deoxyadenosine + 2 Oxidized [2Fe-2S] ferredoxin (R12423, EC 2.8.1.8). Catalysed by lipoyl synthase: lipA (TSH58p_29895).
Step 3: From the substrate of step 1: Octanoyl-[acp] <=> [Glycine cleavage system H]-N6-octanoyl-L-lysine. Octanoyl-[acp] + Glycine cleavage system H <=> [Glycine cleavage system H]-N6-octanoyl-L-lysine + Acyl-carrier protein (R12428, EC 2.3.1.181). Catalysed by lipoyl(octanoyl) transferase: TSH58p_18755.
Step 4: [Glycine cleavage system H]-N6-octanoyl-L-lysine <=> Dihydrolipoylprotein. [Glycine cleavage system H]-N6-octanoyl-L-lysine + [Fe-S] cluster scaffold protein carrying a [4Fe-4S]2+ cluster + 2 S-Adenosyl-L-methionine + 2 Reduced [2Fe-2S] ferredoxin + 8 H+ <=> Dihydrolipoylprotein + [Fe-S] cluster scaffold protein + 2 Hydrogen sulfide + 4 Fe2+ + 2 L-Methionine + 2 5'-Deoxyadenosine + 2 Oxidized [2Fe-2S] ferredoxin (R12424, EC 2.8.1.8). Catalysed by lipoyl synthase: lipA.

[Reaction sequence 41]
Step 1: GMP <=> Guanosine. GMP + H2O <=> Guanosine + Orthophosphate (R01227, EC 3.1.3.5). Catalysed by 5'/3'-nucleotidase: TSH58p_22445; 5'-nucleotidase / UDP-sugar diphosphatase: TSH58p_04165, TSH58p_26130.
Step 2: Guanosine <=> Guanine. Guanosine + Orthophosphate <=> Guanine + alpha-D-Ribose 1-phosphate (R02147, EC 2.4.2.1). Catalysed by purine-nucleoside phosphorylase: TSH58p_06435; purine-nucleoside/S-methyl-5'-thioadenosine phosphorylase / adenosine deaminase: TSH58p_21310.
Step 3: Guanine <=> Xanthine. Guanine + H2O <=> Xanthine + Ammonia (R01676, EC 3.5.4.3). Catalysed by guanine deaminase: TSH58p_08070.
Step 4: Xanthine <=> Urate. Reaction R02103 (TSH58p_25160, TSH58p_28835, TSH58p_25155, TSH58p_28840, xdhA, xdhB, TSH58p_25150), as in step 7 of reaction sequence 21.

[Reaction sequence 42]
Step 1: 3-Phospho-D-glycerate <=> 3-Phosphonooxypyruvate. 3-Phospho-D-glycerate + NAD+ <=> 3-Phosphonooxypyruvate + NADH + H+ (R01513, EC 1.1.1.95). Catalysed by D-3-phosphoglycerate dehydrogenase / 2-oxoglutarate reductase: TSH58p_15680.
Step 2: 3-Phosphonooxypyruvate <=> O-Phospho-L-serine. O-Phospho-L-serine + 2-Oxoglutarate <=> 3-Phosphonooxypyruvate + L-Glutamate (R04173, EC 2.6.1.52). Catalysed by phosphoserine aminotransferase: TSH58p_15915.
Step 3: O-Phospho-L-serine <=> L-Serine. O-Phospho-L-serine + H2O <=> L-Serine + Orthophosphate (R00582, EC 3.1.3.3). Catalysed by phosphoserine phosphatase: serB (TSH58p_06540).

[Reaction sequence 43]
Step 1: L-Glutamate <=> L-Glutamyl 5-phosphate. ATP + L-Glutamate <=> ADP + L-Glutamyl 5-phosphate (R00239, EC 2.7.2.11). Catalysed by glutamate 5-kinase: TSH58p_13740.
Step 2: L-Glutamyl 5-phosphate <=> L-Glutamate 5-semialdehyde. L-Glutamate 5-semialdehyde + Orthophosphate + NADP+ <=> L-Glutamyl 5-phosphate + NADPH + H+ (R03313, EC 1.2.1.41). Catalysed by glutamate-5-semialdehyde dehydrogenase: TSH58p_13720.
Step 3: L-Glutamate 5-semialdehyde <=> (S)-1-Pyrroline-5-carboxylate. L-Glutamate 5-semialdehyde <=> (S)-1-Pyrroline-5-carboxylate + H2O (R03314). Non-enzymatic.
Step 4: (S)-1-Pyrroline-5-carboxylate <=> L-Proline. L-Proline + NADP+ <=> (S)-1-Pyrroline-5-carboxylate + NADPH + H+ (R01251, EC 1.5.1.2). Catalysed by pyrroline-5-carboxylate reductase: TSH58p_01990, TSH58p_06830.

[Reaction sequence 44]
Step 1: Propanoyl-CoA <=> (S)-Methylmalonyl-CoA. ATP + Propanoyl-CoA + HCO3- <=> ADP + Orthophosphate + (S)-Methylmalonyl-CoA (R01859, EC 6.4.1.3). Catalysed by propionyl-CoA carboxylase alpha subunit: accC (TSH58p_23560); propionyl-CoA carboxylase beta subunit: TSH58p_23565.
Step 2: (S)-Methylmalonyl-CoA <=> (R)-Methylmalonyl-CoA. (R)-Methylmalonyl-CoA <=> (S)-Methylmalonyl-CoA (R02765, EC 5.1.99.1). Catalysed by methylmalonyl-CoA/ethylmalonyl-CoA epimerase: mce (TSH58p_05830).
Step 3: (R)-Methylmalonyl-CoA <=> Succinyl-CoA (R00833, EC 5.4.99.2). Catalysed by methylmalonyl-CoA mutase: TSH58p_23550.

[Reaction sequence 45]
Step 1: alpha-D-Glucose <=> alpha-D-Glucose 6-phosphate. Reaction R01786 (glk), as in step 1 of reaction sequence 7.
Step 2: alpha-D-Glucose 6-phosphate <=> D-Glucose 1-phosphate. D-Glucose 1-phosphate <=> alpha-D-Glucose 6-phosphate (R00959, EC 5.4.2.2). Catalysed by phosphoglucomutase: TSH58p_12375.
Step 3: D-Glucose 1-phosphate <=> UDP-glucose. UTP + D-Glucose 1-phosphate <=> Diphosphate + UDP-glucose (R00289, EC 2.7.7.9). Catalysed by UTP--glucose-1-phosphate uridylyltransferase: galU (TSH58p_21210).

[Reaction sequence 46]
Step 1: Nitrate <=> Nitrite. Reaction R00798 (TSH58p_25570, napA, TSH58p_20155, TSH58p_02625, TSH58p_20160), as in step 1 of reaction sequence 19.
Step 2: Nitrite <=> Ammonia. Ammonia + 3 NAD+ + 2 H2O <=> Nitrite + 3 NADH + 3 H+ (R00787, EC 1.7.1.4). Catalysed by nitrite reductase [NAD(P)H] small subunit: nirD (TSH58p_25565); nitrite reductase [NAD(P)H] large subunit: TSH58p_25560. Alternatively: Ammonia + 3 NADP+ + 2 H2O <=> Nitrite + 3 NADPH + 3 H+ (R00789, EC 1.7.1.4). Catalysed by nitrite reductase [NAD(P)H] small subunit: nirD; nitrite reductase [NAD(P)H] large subunit: TSH58p_25560.

[Reaction sequence 47]
Step 1: Pyruvate + Thiamin diphosphate => 2-(alpha-Hydroxyethyl)thiamine diphosphate. Pyruvate + Thiamin diphosphate <=> 2-(alpha-Hydroxyethyl)thiamine diphosphate + CO2 (R00014, EC 1.2.4.1, 2.2.1.6). Catalysed by pyruvate dehydrogenase E1 component subunit alpha: pdhA (TSH58p_29875); pyruvate dehydrogenase E1 component subunit beta: TSH58p_29880; pyruvate dehydrogenase E1 component: TSH58p_02120; acetolactate synthase I/II/III large subunit: TSH58p_02735, TSH58p_06520, TSH58p_19845; acetolactate synthase I/III small subunit: TSH58p_06515.
Step 2: 2-(alpha-Hydroxyethyl)thiamine diphosphate + Enzyme N6-(lipoyl)lysine <=> [Dihydrolipoyllysine-residue acetyltransferase] S-acetyldihydrolipoyllysine + Thiamin diphosphate (R03270, EC 1.2.4.1). Catalysed by pyruvate dehydrogenase E1 component subunit alpha: pdhA; pyruvate dehydrogenase E1 component subunit beta: TSH58p_29880; pyruvate dehydrogenase E1 component: TSH58p_02120.
Step 3: [Dihydrolipoyllysine-residue acetyltransferase] S-acetyldihydrolipoyllysine => Acetyl-CoA + Enzyme N6-(dihydrolipoyl)lysine. Acetyl-CoA + Enzyme N6-(dihydrolipoyl)lysine <=> CoA + [Dihydrolipoyllysine-residue acetyltransferase] S-acetyldihydrolipoyllysine (R02569, EC 2.3.1.12). Catalysed by pyruvate dehydrogenase E2 component (dihydrolipoyllysine-residue acetyltransferase): TSH58p_01415, TSH58p_08215, TSH58p_29885.
* Alternative to steps 1-3: Pyruvate <=> Acetyl-CoA. Pyruvate + CoA + NAD+ <=> Acetyl-CoA + CO2 + NADH + H+ (R00209, EC 1.2.1.104). Catalysed by pyruvate dehydrogenase E1 component subunit alpha: pdhA; pyruvate dehydrogenase E1 component subunit beta: TSH58p_29880; pyruvate dehydrogenase E1 component: TSH58p_02120; dihydrolipoyl dehydrogenase: TSH58p_13615, lpdA; pyruvate dehydrogenase E2 component (dihydrolipoyllysine-residue acetyltransferase): TSH58p_01415, TSH58p_08215, TSH58p_29885. Alternatively: 2 Reduced ferredoxin + Acetyl-CoA + CO2 + 2 H+ <=> 2 Oxidized ferredoxin + Pyruvate + CoA (R01196, EC 1.2.7.11). Catalysed by 2-oxoglutarate/2-oxoacid ferredoxin oxidoreductase subunit alpha: TSH58p_10510; 2-oxoglutarate/2-oxoacid ferredoxin oxidoreductase subunit beta: TSH58p_10505.
Step 4: Enzyme N6-(dihydrolipoyl)lysine <=> Enzyme N6-(lipoyl)lysine. Reaction R07618 (TSH58p_13615, lpdA), as in step 6 of reaction sequence 3.

[Reaction sequence 48]
Step 1: Phosphatidylethanolamine <=> Phosphatidyl-N-methylethanolamine. S-Adenosyl-L-methionine + Phosphatidylethanolamine <=> S-Adenosyl-L-homocysteine + Phosphatidyl-N-methylethanolamine (R02056, EC 2.1.1.17). Catalysed by phosphatidylethanolamine/phosphatidyl-N-methylethanolamine N-methyltransferase: TSH58p_03125, TSH58p_28325.
Step 2: Phosphatidyl-N-methylethanolamine <=> Phosphatidyl-N-dimethylethanolamine. S-Adenosyl-L-methionine + Phosphatidyl-N-methylethanolamine <=> S-Adenosyl-L-homocysteine + Phosphatidyl-N-dimethylethanolamine (R03424, EC 2.1.1.71). Catalysed by phosphatidylethanolamine/phosphatidyl-N-methylethanolamine N-methyltransferase: TSH58p_03125, TSH58p_28325.
Step 3: Phosphatidyl-N-dimethylethanolamine <=> Phosphatidylcholine. S-Adenosyl-L-methionine + Phosphatidyl-N-dimethylethanolamine <=> S-Adenosyl-L-homocysteine + Phosphatidylcholine (R01320, EC 2.1.1.71). Catalysed by phosphatidylethanolamine/phosphatidyl-N-methylethanolamine N-methyltransferase: TSH58p_03125, TSH58p_28325.

[Reaction sequence 49]
Step 1: Phosphatidate <=> CDP-diacylglycerol. CTP + Phosphatidate <=> Diphosphate + CDP-diacylglycerol (R01799, EC 2.7.7.41). Catalysed by phosphatidate cytidylyltransferase: TSH58p_05745.
Step 2: CDP-diacylglycerol <=> Phosphatidylserine. CDP-diacylglycerol + L-Serine <=> CMP + Phosphatidylserine (R01800, EC 2.7.8.8). Catalysed by CDP-diacylglycerol---serine O-phosphatidyltransferase: pssA (TSH58p_15655).
Step 3: Phosphatidylserine <=> Phosphatidylethanolamine. Phosphatidylserine <=> Phosphatidylethanolamine + CO2 (R02055, EC 4.1.1.65). Catalysed by phosphatidylserine decarboxylase: TSH58p_15650.

[Reaction sequence 50]
Step 1: Carbamoyl phosphate + L-Ornithine <=> L-Citrulline. Carbamoyl phosphate + L-Ornithine <=> Orthophosphate + L-Citrulline (R01398, EC 2.1.3.3). Catalysed by ornithine carbamoyltransferase: argF (TSH58p_26040), TSH58p_31980.
Step 2: L-Citrulline + L-Aspartate <=> N-(L-Arginino)succinate. ATP + L-Citrulline + L-Aspartate <=> AMP + Diphosphate + N-(L-Arginino)succinate (R01954, EC 6.3.4.5). Catalysed by argininosuccinate synthase: TSH58p_12030.
Step 3: N-(L-Arginino)succinate <=> L-Arginine + Fumarate. N-(L-Arginino)succinate <=> Fumarate + L-Arginine (R01086, EC 4.3.2.1). Catalysed by argininosuccinate lyase: argH (TSH58p_24285).

[Reaction sequence 51]
Step 1: L-Serine <=> O-Acetyl-L-serine. L-Serine + Acetyl-CoA <=> O-Acetyl-L-serine + CoA (R00586, EC 2.3.1.30). Catalysed by serine O-acetyltransferase: cysE (TSH58p_07385), cysE (TSH58p_21080), cysE (TSH58p_30545).
Step 2: O-Acetyl-L-serine + Hydrogen sulfide <=> L-Cysteine. O-Acetyl-L-serine + Hydrogen sulfide <=> L-Cysteine + Acetate (R00897, EC 2.5.1.47). Catalysed by cysteine synthase: TSH58p_04355, cysK (TSH58p_11725), TSH58p_19650.

[Reaction sequence 52]
Step 1: L-Arginine <=> L-Ornithine. L-Arginine + H2O <=> L-Ornithine + Urea (R00551, EC 3.5.3.1). Catalysed by arginase: rocF (TSH58p_24690).
Step 2: L-Ornithine <=> Putrescine. L-Ornithine <=> Putrescine + CO2 (R00670, EC 4.1.1.17). Catalysed by ornithine decarboxylase: TSH58p_03880, TSH58p_09770.

[Reaction sequence 53]
Step 1: L-Glutamate <=> gamma-L-Glutamyl-L-cysteine. ATP + L-Glutamate + L-Cysteine <=> ADP + Orthophosphate + gamma-L-Glutamyl-L-cysteine (R00894, EC 6.3.2.2). Catalysed by glutamate---cysteine ligase: TSH58p_14775; glutamate---cysteine ligase / carboxylate-amine ligase: TSH58p_15290.
Step 2: gamma-L-Glutamyl-L-cysteine <=> Glutathione. ATP + gamma-L-Glutamyl-L-cysteine + Glycine <=> ADP + Orthophosphate + Glutathione (R00497, EC 6.3.2.3). Catalysed by glutathione synthase: TSH58p_10650.

[Reaction sequence 54]
Step 1: Acetyl-CoA <=> Acetyl phosphate. Acetyl-CoA + Orthophosphate <=> CoA + Acetyl phosphate (R00230, EC 2.3.1.8). Catalysed by phosphate acetyltransferase: TSH58p_08400, TSH58p_14140, TSH58p_18990, TSH58p_19675.
Step 2: Acetyl phosphate <=> Acetate. ATP + Acetate <=> ADP + Acetyl phosphate (R00315, EC 2.7.2.1). Catalysed by acetate kinase: TSH58p_08395, TSH58p_14145, TSH58p_18985.

[Reaction sequence 55]
Step 1: (S)-Malate <=> Pyruvate + CO2. (S)-Malate + NADP+ <=> Pyruvate + CO2 + NADPH + H+ (R00216, EC 1.1.1.40). Catalysed by malate dehydrogenase (oxaloacetate-decarboxylating)(NADP+): TSH58p_11665, TSH58p_23525.
Step 2: Pyruvate <=> Phosphoenolpyruvate. ATP + Pyruvate + Orthophosphate <=> AMP + Phosphoenolpyruvate + Diphosphate (R00206, EC 2.7.9.1). Catalysed by pyruvate, orthophosphate dikinase: TSH58p_05080, TSH58p_21270.

[Reaction sequence 56]
Step 1: L-Proline <=> (S)-1-Pyrroline-5-carboxylate. L-Proline + Quinone <=> (S)-1-Pyrroline-5-carboxylate + Hydroquinone (R01253, EC 1.5.5.2). Catalysed by RHH-type transcriptional regulator, proline utilization regulon repressor / proline dehydrogenase / delta 1-pyrroline-5-carboxylate dehydrogenase: putA (TSH58p_01995).
Step 2: (S)-1-Pyrroline-5-carboxylate <=> L-Glutamate 5-semialdehyde. L-Glutamate 5-semialdehyde <=> (S)-1-Pyrroline-5-carboxylate + H2O (R03314). Non-enzymatic.
Step 3: L-Glutamate 5-semialdehyde <=> L-Glutamate. L-Glutamate 5-semialdehyde + NADP+ + H2O <=> L-Glutamate + NADPH + H+ (R13148, EC 1.2.1.88). Catalysed by RHH-type transcriptional regulator, proline utilization regulon repressor / proline dehydrogenase / delta 1-pyrroline-5-carboxylate dehydrogenase: putA.

[Reaction sequence 57]
Step 1: UDP-glucose <=> UDP-glucuronate. UDP-glucose + H2O + 2 NAD+ <=> UDP-glucuronate + 2 NADH + 2 H+ (R00286, EC 1.1.1.22). Catalysed by UDPglucose 6-dehydrogenase: TSH58p_02865, TSH58p_18055.
Step 2: UDP-glucuronate <=> UDP-D-galacturonate (R01385, EC 5.1.3.6). Catalysed by UDP-glucuronate 4-epimerase: TSH58p_16355.

[Reaction sequence 58]
Step 1: UDP-glucose <=> UDP-alpha-D-galactose (R00291, EC 5.1.3.2). Catalysed by UDP-glucose 4-epimerase: galE (TSH58p_00365), TSH58p_02860, TSH58p_13015, TSH58p_18210, galE (TSH58p_18280), TSH58p_27160.
Step 2: UDP-alpha-D-galactose <=> UDP-alpha-D-galactofuranose (R00505, EC 5.4.99.9). Catalysed by UDP-galactopyranose mutase: glf (TSH58p_18440), glf (TSH58p_20825), glf (TSH58p_25680).

[Reaction sequence 59 (genes listed for only part of it)]
Step 1: Acetyl-CoA <=> Malonyl-CoA. Reaction R00742 (accC, TSH58p_12895, TSH58p_12300, accB), as in step 1 of reaction sequence 38.
Step 2: Malonyl-CoA <=> 3-Oxopropanoate. Reaction R00740.
Step 3: 3-Oxopropanoate <=> 3-Hydroxypropanoate. Reaction R09289.
Step 4: 3-Hydroxypropanoate <=> 3-Hydroxypropionyl-CoA. 3-Hydroxypropionyl-CoA + Diphosphate + AMP <=> 3-Hydroxypropanoate + CoA + ATP (R09286, EC 6.2.1.36). Catalysed by acrylyl-CoA reductase (NADPH) / 3-hydroxypropionyl-CoA dehydratase / 3-hydroxypropionyl-CoA synthetase: TSH58p_14860.
Step 5: 3-Hydroxypropionyl-CoA <=> Propenoyl-CoA. 3-Hydroxypropionyl-CoA <=> Propenoyl-CoA + H2O (R03045, EC 4.2.1.116, 4.2.1.17). Catalysed by enoyl-CoA hydratase: TSH58p_11535; acrylyl-CoA reductase (NADPH) / 3-hydroxypropionyl-CoA dehydratase / 3-hydroxypropionyl-CoA synthetase: TSH58p_14860.
Step 6: Propenoyl-CoA <=> Propanoyl-CoA. Propanoyl-CoA + NADP+ <=> Propenoyl-CoA + NADPH + H+ (R00919, EC 1.3.1.84). Catalysed by acrylyl-CoA reductase (NADPH) / 3-hydroxypropionyl-CoA dehydratase / 3-hydroxypropionyl-CoA synthetase: TSH58p_14860.
Step 7: Propanoyl-CoA <=> (S)-Methylmalonyl-CoA. Reaction R01859 (accC, TSH58p_23565), as in step 1 of reaction sequence 44.
Step 8: (S)-Methylmalonyl-CoA <=> (R)-Methylmalonyl-CoA. Reaction R02765 (mce), as in step 2 of reaction sequence 44.
Step 9: (R)-Methylmalonyl-CoA <=> Succinyl-CoA. Reaction R00833 (TSH58p_23550), as in step 3 of reaction sequence 44.
Step 10: Succinyl-CoA <=> Succinate. Reaction R00406.
Step 11: Succinate <=> Fumarate. Reaction R02164 (TSH58p_09325, TSH58p_09320, sdhC, sdhD), as in step 8 of reaction sequence 3.

The pathway described above: Metabolic pathways - Azospirillum sp. TSH58
KEGG pathway azt01100
